Aminosugar metabolism in Escherichia coli KTE62
Subsystem of AGORA2 Escherichia coli KTE62, a genome-scale metabolic model of Escherichia coli KTE62, version 2.01. It holds 21 reactions and 38 genes.

- N,N-diacetylchitobiose + H2O <=> 2 N-acetyl-D-glucosamine in the cytosol. Hexosaminidase (EC 3.2.1.52), encoded by WP_000529300.1. MetaNetX MNXR5635.
- UDP-glucosamine <=> UDP-galactosamine in the cytosol. UDPglucosamine 4-epimerase, encoded by A1SW_RS17305 or WP_001265445.1.
- ATP + D-Glucosamine => ADP + D-Glucosamine 6-phosphate + H+ in the cytosol. Hexokinase (D-Glucosamine:ATP) (EC 2.7.1.1, 2.7.1.8), encoded by WP_001207098.1 or A1SW_RS09950. Rhea 10951; KEGG R01961; MetaNetX MNXR100613.
- D-Glucosamine 6-phosphate + H2O => D-Fructose 6-phosphate + Ammonium in the cytosol. Glucosamine-6-Phosphate Deaminase (EC 3.5.99.6), encoded by WP_000766886.1 or A1SW_RS17660 or WP_001237072.1. Rhea 12175; KEGG R00765; MetaNetX MNXR99905.
- D-Fructose 6-phosphate + L-glutamine => D-Glucosamine 6-phosphate + L-glutamate in the cytosol. Glutamine-Fructose-6-Phosphate Transaminase (EC 2.6.1.16), encoded by 1182669.3.4898.peg. MetaNetX MNXR100107.
- N-acetyl-D-glucosamine 6-phosphate(2-) <=> N-Acetyl-D-glucosamine 1-phosphate in the cytosol. Phosphoacetylglucosamine Mutase (EC 5.4.2.3), encoded by WP_000090651.1 or A1SW_RS21130 or WP_000816460.1. MetaNetX MNXR95250.
- N-Acetyl-D-glucosamine 1-phosphate + H+ + UTP => Diphosphate + UDP-N-acetyl-alpha-D-glucosamine(2-) in the cytosol. UDP-N-Acetylglucosamine Diphosphorylase (EC 2.7.7.23), encoded by 1182669.3.4899_5_4.peg. MetaNetX MNXR105033.
- UDP-N-acetyl-alpha-D-glucosamine(2-) <=> UDP-N-acetyl-D-mannosamine in the cytosol. UDP-N-acetylglucosamine 2-epimerase (EC 5.1.3.14), encoded by A1SW_RS04730 or WP_000735124.1 or WP_000866674.1 or WP_000723250.1 or A1SW_RS10585 or A1SW_RS00625. MetaNetX MNXR55976.
- H2O + 2 NAD+ + UDP-N-acetyl-D-mannosamine => 3 H+ + 2 NADH + UDP-N-acetyl-D-mannosaminouronate in the cytosol. UDP-N-acetyl-D-mannosamine oxidoreductase (EC 1.1.1.336), encoded by WP_000006614.1 or A1SW_RS00620. MetaNetX MNXR55975.
- H2O + UDP-N-acetyl-alpha-D-glucosamine(2-) <=> N-acetyl-D-mannosamine + H+ + UDP in the cytosol. UDP-N-acetyl-D-glucosamine 2-epimerase (Hydrolysis) (EC 3.2.1.183, 5.1.3.14, 5.1.3.7), encoded by WP_000723250.1 or WP_000866674.1 or A1SW_RS00625 or A1SW_RS10585 or WP_000735124.1 or A1SW_RS04730. KEGG R00414; MetaNetX MNXR105025.
- N-acetyl-D-mannosamine + H2O + Phosphoenolpyruvate => N-acetylneuraminate + phosphate in the cytosol. N-acetylneuraminate synthase (EC 2.5.1.56, 4.1.3.19), encoded by (A1SW_RS04720 or WP_000066003.1) or WP_001001005.1. MetaNetX MNXR26433.
- N-acetylneuraminate => N-acetyl-D-mannosamine + Pyruvate in the cytosol. N-Acetylneuraminate lyase (EC 4.1.3.3), encoded by (A1SW_RS03395 or WP_000224714.1) or (WP_000224714.1 or A1SW_RS03395). Rhea 23299; KEGG R01811; MetaNetX MNXR95296.
- N-acetyl-D-mannosamine + ATP => N-acetyl-D-mannosamine 6-phosphate(2-) + ADP + H+ in the cytosol. N-Acetyl-D-Mannosamine Kinase (EC 2.7.1.60), encoded by A1SW_RS03410 or WP_000209056.1. Rhea 25256; KEGG R02705; MetaNetX MNXR95805.
- N-acetyl-D-mannosamine 6-phosphate(2-) + H2O + Phosphoenolpyruvate => N-Acetylneuraminate 9-phosphate + phosphate in the cytosol. N-Acetylneuraminate 9-Phosphate Pyruvate-Lyase (Pyruvate-Phosphorylating) (EC 2.5.1.57), encoded by WP_001001005.1. MetaNetX MNXR95288.
- N-acetyl-D-mannosamine 6-phosphate(2-) <=> N-acetyl-D-glucosamine 6-phosphate(2-) in the cytosol. N-acetylmannosamine 6-phosphate epimerase (EC 5.1.3.9), encoded by A1SW_RS03405. MetaNetX MNXR81674.
- N-acetyl-D-glucosamine 6-phosphate(2-) + H2O => Acetate + D-Glucosamine 6-phosphate in the cytosol. N-Acetylglucosamine-6-Phosphate Deacetylase (EC 3.5.1.25), encoded by WP_001298321.1 or WP_000271154.1 or A1SW_RS17665. Rhea 22939; KEGG R02059; MetaNetX MNXR95528.
- N-acetyl-D-mannosamine + phosphate <=> N-acetyl-D-mannosamine 6-phosphate(2-) + H2O in the cytosol. N-Acetyl-D-mannosamine 6-phosphate hydrolase, encoded by WP_001298457.1.
- N-acetylneuraminate + CTP => CMP-N-acetyl-beta-neuraminate(2-) + Diphosphate in the cytosol. CMP Sialic Acid Synthase (EC 2.7.7.43), encoded by A1SW_RS04725. MetaNetX MNXR68555.
- UDP-N-acetyl-alpha-D-glucosamine(2-) <=> UDP-N-acetyl-D-galactosamine(2-) in the cytosol. UDP-N-Acetylglucosamine 4-Epimerase (EC 5.1.3.7), encoded by A1SW_RS17305 or (WP_001265445.1 or A1SW_RS17305). MetaNetX MNXR55978.
- (R)-3-Hydroxytetradecanoyl-[acyl-carrier protein] + UDP-N-acetyl-alpha-D-glucosamine(2-) <=> acyl carrier protein + UDP-3-O-(3-hydroxytetradecanoyl)-N-acetylglucosamine in the cytosol. UDP-N-acetylglucosamine acyltransferase (EC 2.3.1.129), encoded by WP_000565966.1 or A1SW_RS20135. MetaNetX MNXR38095.
- Phosphoenolpyruvate + UDP-N-acetyl-alpha-D-glucosamine(2-) <=> phosphate + UDP-N-acetyl-3-O-(1-carboxyvinyl)-D-glucosamine in the cytosol. UDP-N-acetylglucosamine 1-carboxyvinyltransferase (EC 2.5.1.7), encoded by WP_000357259.1 or A1SW_RS03540. MetaNetX MNXR55980.

Genes: WP_000090651.1, A1SW_RS21130, WP_000816460.1, WP_001001005.1, A1SW_RS04720, WP_000066003.1, A1SW_RS03395, WP_000224714.1, WP_001298321.1, WP_000271154.1, A1SW_RS17665, WP_000529300.1, A1SW_RS03405, A1SW_RS03410, WP_000209056.1, WP_001298457.1, A1SW_RS04725, A1SW_RS17305, WP_001265445.1, WP_000766886.1, A1SW_RS17660, WP_001237072.1, 1182669.3.4898.peg, WP_001207098.1, A1SW_RS09950, WP_000006614.1, A1SW_RS00620, A1SW_RS04730, WP_000735124.1, WP_000866674.1, WP_000723250.1, A1SW_RS10585, A1SW_RS00625, WP_000565966.1, A1SW_RS20135, WP_000357259.1, A1SW_RS03540, 1182669.3.4899_5_4.peg